AGORA2 Clostridium bolteae 90B3: Purine synthesis
Organism: Clostridium bolteae 90B3
11 reactions and 22 genes.

1. adenylsuccinate lyase (ADSL1r), EC 4.3.2.2
   N6-(1,2-Dicarboxyethyl)-AMP ⇌ AMP + Fumarate  (cytosol)
   Genes: (WP_002574468.1 or HMPREF1089_RS30035 or HMPREF1089_RS12605 or WP_002578250.1) or (HMPREF1089_RS30035 or WP_002574468.1 or HMPREF1089_RS12605 or WP_002578250.1)

2. adenylosuccinate lyase (ADSL2r), EC 4.3.2.2
   (S)-2-[5-Amino-1-(5-phospho-D-ribosyl)imidazole-4-carboxamido]succinate ⇌ 5-Amino-1-(5-Phospho-D-ribosyl)imidazole-4-carboxamide + Fumarate  (cytosol)
   Genes: (WP_002578250.1 or HMPREF1089_RS12605 or HMPREF1089_RS30035 or WP_002574468.1) or (WP_002578250.1 or HMPREF1089_RS30035 or WP_002574468.1 or HMPREF1089_RS12605)

3. Phosphoribosylaminoimidazolecarboxamide Formyltransferase (AICART), EC 2.1.2.3
   10-Formyltetrahydrofolate + 5-Amino-1-(5-Phospho-D-ribosyl)imidazole-4-carboxamide ⇌ 5-Formamido-1-(5-phospho-D-ribosyl)imidazole-4-carboxamide + 5,6,7,8-Tetrahydrofolate  (cytosol)
   Genes: HMPREF1089_RS09915 and HMPREF1089_RS09915

4. IMP Cyclohydrolase (IMPC), EC 2.1.2.3, 3.5.4.10
   H2O + IMP ⇌ 5-Formamido-1-(5-phospho-D-ribosyl)imidazole-4-carboxamide  (cytosol)
   Genes: HMPREF1089_RS09915 and HMPREF1089_RS09915

5. Glutamine Phosphoribosyldiphosphate Amidotransferase (GLUPRT), EC 2.4.2.14
   L-glutamine + H2O + 5-Phospho-alpha-D-ribose 1-diphosphate → L-glutamate + Diphosphate + 5-Phospho-beta-D-ribosylamine  (cytosol)
   Genes: (HMPREF1089_RS12610 or HMPREF1089_RS13050 or WP_034556588.1 or WP_002565195.1 or WP_002574394.1 or WP_002565194.1) or (HMPREF1089_RS24690 or WP_002566225.1)

6. phosphoribosylglycinamide synthetase (PRAGS), EC 6.3.4.13
   ATP + Glycine + 5-Phospho-beta-D-ribosylamine → ADP + N1-(5-Phospho-D-ribosyl)glycinamide + H+ + phosphate  (cytosol)
   Genes: WP_002575279.1 or HMPREF1089_RS07385

7. phosphoribosylglycinamide formyltransferase, irreversible (GARFTi), EC 2.1.2.2
   10-Formyltetrahydrofolate + N1-(5-Phospho-D-ribosyl)glycinamide → N2-Formyl-N1-(5-phospho-D-ribosyl)glycinamide + H+ + 5,6,7,8-Tetrahydrofolate  (cytosol)
   Genes: (WP_002575280.1 or HMPREF1089_RS07380) or (HMPREF1089_RS07380 or WP_002575280.1)

8. Phosphoribosylformylglycinamidine Synthase (PRFGS), EC 6.3.5.3
   ATP + N2-Formyl-N1-(5-phospho-D-ribosyl)glycinamide + L-glutamine + H2O → ADP + 2-(Formamido)-N1-(5-phospho-D-ribosyl)acetamidine + L-glutamate + H+ + phosphate  (cytosol)
   Genes: HMPREF1089_RS13185 and unknown gene and HMPREF1089_RS13185

9. phosphoribosylaminoimidazole synthase (PRAIS), EC 6.3.3.1
   ATP + 2-(Formamido)-N1-(5-phospho-D-ribosyl)acetamidine → ADP + 5-amino-1-(5-phospho-D-ribosyl)imidazole + 2 H+ + phosphate  (cytosol)
   Genes: (WP_038280761.1 or HMPREF1089_RS07375) or (WP_038280761.1 or HMPREF1089_RS07375)

10. Phosphoribosylaminoimidazole carboxylase (AIRC4), EC 4.1.1.21
   5-amino-1-(5-phospho-D-ribosyl)imidazole + ATP + Bicarbonate → 5-amino-1-(5-phospho-D-ribosyl)imidazole-4-carboxylate + ADP + H+ + phosphate  (cytosol)
   Genes: HMPREF1089_RS07370 and unknown gene

11. phosphoribosylaminoimidazolesuccinocarboxamide synthase (PRASCSi), EC 6.3.2.6
   5-amino-1-(5-phospho-D-ribosyl)imidazole-4-carboxylate + L-aspartate + ATP → (S)-2-[5-Amino-1-(5-phospho-D-ribosyl)imidazole-4-carboxamido]succinate + ADP + H+ + phosphate  (cytosol)
   Genes: HMPREF1089_RS12615 or (WP_038280761.1 or HMPREF1089_RS07375)

Genes: WP_002574468.1, HMPREF1089_RS30035, HMPREF1089_RS12605, WP_002578250.1, HMPREF1089_RS09915, HMPREF1089_RS07370, WP_002575280.1, HMPREF1089_RS07380, HMPREF1089_RS12610, HMPREF1089_RS13050, WP_034556588.1, WP_002565195.1, WP_002574394.1, WP_002565194.1, HMPREF1089_RS24690, WP_002566225.1, WP_002575279.1, HMPREF1089_RS07385, WP_038280761.1, HMPREF1089_RS07375, HMPREF1089_RS12615, HMPREF1089_RS13185